Amino sugar and nucleotide sugar metabolism - Acinetobacter baumannii ACICU
KEGG pathway abc00520
Organism: Acinetobacter baumannii ACICU (Prokaryotes > Bacteria > other Gammaproteobacteria > Acinetobacter)
Derived from the reference map by orthology, which does not show that the pathway is active here.
Class: Metabolism > Glycan biosynthesis and metabolism

[UDP-MurNAc biosynthesis, Fru-6P => UDP-MurNAc (module M00995, complete in this genome)]
Step 1: D-Fructose 6-phosphate => D-Glucosamine 6-phosphate. L-Glutamine + D-Fructose 6-phosphate <=> L-Glutamate + D-Glucosamine 6-phosphate (R00768, EC 2.6.1.16). Catalysed by glutamine---fructose-6-phosphate transaminase (isomerizing): ACICU_03594.
Step 2: D-Glucosamine 6-phosphate <=> alpha-D-Glucosamine 1-phosphate. alpha-D-Glucosamine 1-phosphate <=> D-Glucosamine 6-phosphate (R02060, EC 5.4.2.10). Catalysed by phosphoglucosamine mutase: ACICU_03517.
Step 3: alpha-D-Glucosamine 1-phosphate => N-Acetyl-alpha-D-glucosamine 1-phosphate. Acetyl-CoA + alpha-D-Glucosamine 1-phosphate <=> CoA + N-Acetyl-alpha-D-glucosamine 1-phosphate (R05332, EC 2.3.1.157). Catalysed by bifunctional UDP-N-acetylglucosamine pyrophosphorylase / glucosamine-1-phosphate N-acetyltransferase: ACICU_03593.
Step 4: N-Acetyl-alpha-D-glucosamine 1-phosphate => UDP-N-acetyl-alpha-D-glucosamine. UTP + N-Acetyl-alpha-D-glucosamine 1-phosphate <=> Diphosphate + UDP-N-acetyl-alpha-D-glucosamine (R00416, EC 2.7.7.23). Catalysed by bifunctional UDP-N-acetylglucosamine pyrophosphorylase / glucosamine-1-phosphate N-acetyltransferase: ACICU_03593.
Step 5: UDP-N-acetyl-alpha-D-glucosamine => UDP-N-acetyl-3-(1-carboxyvinyl)-D-glucosamine. Phosphoenolpyruvate + UDP-N-acetyl-alpha-D-glucosamine <=> UDP-N-acetyl-3-(1-carboxyvinyl)-D-glucosamine + Orthophosphate (R00660, EC 2.5.1.7). Catalysed by UDP-N-acetylglucosamine 1-carboxyvinyltransferase: ACICU_00630.
Step 6: UDP-N-acetyl-3-(1-carboxyvinyl)-D-glucosamine => UDP-N-acetylmuramate. UDP-N-acetylmuramate + NAD+ <=> UDP-N-acetyl-3-(1-carboxyvinyl)-D-glucosamine + NADH + H+ (R03191, EC 1.3.1.98). Catalysed by UDP-N-acetylmuramate dehydrogenase: ACICU_02242. Alternatively: UDP-N-acetylmuramate + NADP+ <=> UDP-N-acetyl-3-(1-carboxyvinyl)-D-glucosamine + NADPH + H+ (R03192, EC 1.3.1.98). Catalysed by UDP-N-acetylmuramate dehydrogenase: ACICU_02242.

[UDP-MurNAc biosynthesis, anhMurNAc => UDP-MurNAc (module M00996, complete in this genome)]
Step 1: 1,6-Anhydro-N-acetyl-beta-muramate => N-Acetylmuramic acid 6-phosphate. ATP + 1,6-Anhydro-N-acetyl-beta-muramate + H2O <=> ADP + N-Acetylmuramic acid 6-phosphate (R12755, EC 2.7.1.170). Catalysed by anhydro-N-acetylmuramic acid kinase: ACICU_03663.
Step 2: N-Acetylmuramic acid 6-phosphate => N-Acetylmuramate. N-Acetylmuramic acid 6-phosphate + H2O <=> N-Acetylmuramate + Orthophosphate (R11785, EC 3.1.3.105). Catalysed by N-acetyl-D-muramate 6-phosphate phosphatase: ACICU_00056.
Step 3: N-Acetylmuramate => N-Acetylmuramic acid alpha-1-phosphate. N-Acetylmuramate + ATP <=> N-Acetylmuramic acid alpha-1-phosphate + ADP (R11024, EC 2.7.1.221). Catalysed by N-acetylmuramate 1-kinase: ACICU_01595.
Step 4: N-Acetylmuramic acid alpha-1-phosphate => UDP-N-acetylmuramate. N-Acetylmuramic acid alpha-1-phosphate + UTP <=> UDP-N-acetylmuramate + Diphosphate (R11025, EC 2.7.7.99). Catalysed by N-acetyl-alpha-D-muramate 1-phosphate uridylyltransferase: ACICU_01596.

[UDP-Glc biosynthesis, Glc => UDP-Glc (module M00549, partly present)]
Step 1: alpha-D-Glucose => alpha-D-Glucose 6-phosphate. Reaction R01786 or R02189. No gene is listed for this step.
Step 2: alpha-D-Glucose 6-phosphate <=> D-Glucose 1-phosphate. D-Glucose 1-phosphate <=> alpha-D-Glucose 6-phosphate (R00959, EC 5.4.2.2). Catalysed by phosphomannomutase / phosphoglucomutase: ACICU_00838.
Step 3: D-Glucose 1-phosphate <=> UDP-glucose. UTP + D-Glucose 1-phosphate <=> Diphosphate + UDP-glucose (R00289, EC 2.7.7.9). Catalysed by UTP--glucose-1-phosphate uridylyltransferase: ACICU_00088.

[Further reactions]
UDP-glucose => UDP-glucuronate. UDP-glucose + H2O + 2 NAD+ <=> UDP-glucuronate + 2 NADH + 2 H+ (R00286, EC 1.1.1.22). Catalysed by UDPglucose 6-dehydrogenase: ACICU_00089.
D-Mannose 6-phosphate <=> D-Mannose 1-phosphate (R01818, EC 5.4.2.8). Catalysed by phosphomannomutase: ACICU_00092; phosphomannomutase / phosphoglucomutase: ACICU_00838.
UDP-glucose <=> UDP-alpha-D-galactose (R00291, EC 5.1.3.2). Catalysed by UDP-glucose 4-epimerase: ACICU_00091, ACICU_02113.
UDP-N-acetyl-alpha-D-glucosamine <=> UDP-N-acetyl-D-mannosamine (R00420, EC 5.1.3.14). Catalysed by UDP-N-acetylglucosamine 2-epimerase (non-hydrolysing): ACICU_02700.
N-Acetyl-D-glucosamine => N-Acetyl-alpha-D-glucosamine 1-phosphate. N-Acetyl-D-glucosamine + ATP <=> N-Acetyl-alpha-D-glucosamine 1-phosphate + ADP (R08968, EC 2.7.1.162, 2.7.1.-). Catalysed by N-acetylmuramate 1-kinase: ACICU_01595.
Chitobiose => N-Acetyl-D-glucosamine. Chitobiose + H2O <=> 2 N-Acetyl-D-glucosamine (R00022, EC 3.2.1.52). Catalysed by beta-N-acetylhexosaminidase: ACICU_00502.
alpha-D-Glucose 6-phosphate <=> beta-D-Fructose 6-phosphate (R02740, EC 5.3.1.9). Catalysed by glucose-6-phosphate isomerase: ACICU_00090.
alpha-D-Glucose 6-phosphate <=> D-Fructose 6-phosphate (R13199, EC 5.3.1.9). Catalysed by glucose-6-phosphate isomerase: ACICU_00090.

[Other genes on the map]
ACICU_00074: UDP-N-acetyl-D-mannosaminuronate dehydrogenase [K02474; EC 1.1.1.136, 1.1.1.-]
ACICU_00075: predicted nucleoside-diphosphate sugar epimerase [K15894; EC 4.2.1.115]
ACICU_00078: Spore coat polysaccharide biosynthesis protein, predicted glycosyltransferase [K15897; EC 3.6.1.57]
ACICU_00077: CMP-N-acetylneuraminic acid synthetase [K15899; EC 2.7.7.81]

[Modules complete in this genome]
UDP-GlcNAc biosynthesis, prokaryotes, Fru-6P => UDP-GlcNAc (M00909)
UDP-MurNAc biosynthesis, Fru-6P => UDP-MurNAc (M00995)
UDP-MurNAc biosynthesis, anhMurNAc => UDP-MurNAc (M00996)
